glycolysis II (from fructose 6-phosphate) in an organism or community that the file does not name
Subsystem of akk_GCF_023516715.1 (Zhangjyfree/fast-mic-manuscript), a genome-scale metabolic model of an organism or community that the file does not name. It holds 40 reactions and 11 genes.

- 2-Phospho-D-glycerate <=> H2O + Phosphoenolpyruvate in the cytosol. 2-phospho-D-glycerate hydro-lyase (phosphoenolpyruvate-forming) (EC 4.2.1.11), encoded by NZ_JAMGSI010000002_1_110 or NZ_JAMGSI010000002_1_440.
- H+ + ADP + Phosphoenolpyruvate => Pyruvate + ATP in the cytosol. ATP:pyruvate 2-O-phosphotransferase (EC 2.7.1.40), encoded by NZ_JAMGSI010000002_1_963.
- H2O + Pyruvate + ATP => Phosphate + 3 H+ + AMP + Phosphoenolpyruvate in the cytosol. ATP:pyruvate,water phosphotransferase (EC 2.7.9.2), no gene assigned.
- H+ + Phosphoenolpyruvate + GDP => Pyruvate + GTP in the cytosol. GTP:pyruvate 2-O-phosphotransferase (EC 2.7.1.40), encoded by NZ_JAMGSI010000002_1_963.
- H+ + Phosphoenolpyruvate + CDP => Pyruvate + CTP in the cytosol. CTP:pyruvate 2-O-phosphotransferase (EC 2.7.1.40), encoded by NZ_JAMGSI010000002_1_963.
- CTP + D-fructose-6-phosphate => H+ + CDP + D-fructose-1,6-bisphosphate in the cytosol. CTP:D-fructose-6-phosphate 1-phosphotransferase (EC 2.7.1.11), encoded by NZ_JAMGSI010000001_1_273 or NZ_JAMGSI010000001_1_3.
- H2O + D-fructose-1,6-bisphosphate => Phosphate + D-fructose-6-phosphate in the cytosol. D-Fructose-1,6-bisphosphate 1-phosphohydrolase (EC 3.1.3.11), no gene assigned.
- ATP + D-fructose-6-phosphate => H+ + ADP + D-fructose-1,6-bisphosphate in the cytosol. ATP:D-fructose-6-phosphate 1-phosphotransferase (EC 2.7.1.11), encoded by NZ_JAMGSI010000001_1_273 or NZ_JAMGSI010000001_1_3.
- D-fructose-1,6-bisphosphate <=> Glycerone-phosphate + Glyceraldehyde3-phosphate in the cytosol. D-fructose-1,6-bisphosphate D-glyceraldehyde-3-phosphate-lyase (glycerone-phosphate-forming) (EC 4.1.2.13), encoded by NZ_JAMGSI010000002_1_601.
- Glyceraldehyde3-phosphate <=> Glycerone-phosphate in the cytosol. D-glyceraldehyde-3-phosphate aldose-ketose-isomerase (EC 5.3.1.1), encoded by NZ_JAMGSI010000002_1_805.
- Sedoheptulose 1,7-bisphosphate <=> Glycerone-phosphate + D-Erythrose4-phosphate in the cytosol. Sedoheptulose 1,7-bisphosphate D-glyceraldehyde-3-phosphate-lyase (EC 4.1.2.13), encoded by NZ_JAMGSI010000002_1_601.
- D-fructose-1-phosphate <=> Glycerone-phosphate + D-Glyceraldehyde in the cytosol. D-Fructose 1-phosphate D-glyceraldehyde-3-phosphate-lyase (EC 4.1.2.13), encoded by NZ_JAMGSI010000002_1_601.
- 1,6-di-O-phosphonato-beta-D-fructofuranose <=> Glycerone-phosphate + Glyceraldehyde3-phosphate in the cytosol. beta-D-fructose-1,6-bisphosphate D-glyceraldehyde-3-phosphate-lyase (glycerone-phosphate-forming) (EC 4.1.2.13), encoded by NZ_JAMGSI010000002_1_601.
- Phosphate + NAD + Glyceraldehyde3-phosphate <=> H+ + NADH + 1,3-Bisphospho-D-glycerate in the cytosol. D-Glyceraldehyde-3-phosphate:NAD+ oxidoreductase(phosphorylating) (EC 1.2.1.12), encoded by NZ_JAMGSI010000001_1_120.
- ATP + 3-Phosphoglycerate <=> ADP + 1,3-Bisphospho-D-glycerate in the cytosol. ATP:3-phospho-D-glycerate 1-phosphotransferase (EC 2.7.2.3), encoded by NZ_JAMGSI010000001_1_121.
- H+ + 1,3-Bisphospho-D-glycerate => DPG in the cytosol. 3-phospho-D-glycerate 1,2-phosphomutase (EC 5.4.2.11), encoded by NZ_JAMGSI010000002_1_530.
- H2O + DPG => Phosphate + 2 H+ + 3-Phosphoglycerate in the cytosol. 2,3-bisphospho-D-glycerate 2-phosphohydrolase (EC 5.4.2.11), encoded by NZ_JAMGSI010000002_1_530.
- 2-Phospho-D-glycerate <=> 3-Phosphoglycerate in the cytosol. 2-Phospho-D-glycerate 2,3-phosphomutase (EC 5.4.2.12), encoded by NZ_JAMGSI010000002_1_530 or NZ_JAMGSI010000003_1_108.
- UTP + D-fructose-6-phosphate => H+ + UDP + D-fructose-1,6-bisphosphate in the cytosol. UTP:D-fructose-6-phosphate 1-phosphotransferase (EC 2.7.1.11), encoded by NZ_JAMGSI010000001_1_273 or NZ_JAMGSI010000001_1_3.
- ITP + D-fructose-6-phosphate => H+ + IDP + D-fructose-1,6-bisphosphate in the cytosol. ITP:D-fructose-6-phosphate 1-phosphotransferase (EC 2.7.1.11), encoded by NZ_JAMGSI010000001_1_273 or NZ_JAMGSI010000001_1_3.
- H+ + Phosphoenolpyruvate + IDP => Pyruvate + ITP in the cytosol. ITP:pyruvate 2-O-phosphotransferase (EC 2.7.1.40), encoded by NZ_JAMGSI010000002_1_963.
- ITP + Sedoheptulose7-phosphate => H+ + IDP + Sedoheptulose 1,7-bisphosphate in the cytosol. ITP:Sedoheptulose 7-phosphate 1-phosphotransferase (EC 2.7.1.11), encoded by NZ_JAMGSI010000001_1_273 or NZ_JAMGSI010000001_1_3.
- ITP + D-Tagatose 6-phosphate => H+ + IDP + D-Tagatose 1,6-biphosphate in the cytosol. ITP:D-Tagatose 6-phosphate 1-phosphotransferase (EC 2.7.1.11), encoded by NZ_JAMGSI010000001_1_273 or NZ_JAMGSI010000001_1_3.
- ITP + 6-O-phosphonato-beta-D-fructofuranose => H+ + IDP + 1,6-di-O-phosphonato-beta-D-fructofuranose in the cytosol. ITP:D-fructose-6-phosphate 1-phosphotransferase (EC 2.7.1.11), encoded by NZ_JAMGSI010000001_1_273 or NZ_JAMGSI010000001_1_3.
- H2O + 1,6-di-O-phosphonato-beta-D-fructofuranose => Phosphate + 6-O-phosphonato-beta-D-fructofuranose in the cytosol. beta-D-Fructose 1,6-bisphosphate 1-phosphohydrolase (EC 3.1.3.11), no gene assigned.
- CTP + 6-O-phosphonato-beta-D-fructofuranose => H+ + CDP + 1,6-di-O-phosphonato-beta-D-fructofuranose in the cytosol. CTP:D-fructose-6-phosphate 1-phosphotransferase (EC 2.7.1.11), encoded by NZ_JAMGSI010000001_1_273 or NZ_JAMGSI010000001_1_3.
- H2O + 1,6-di-O-phosphonato-beta-D-fructofuranose => Phosphate + D-fructose-6-phosphate in the cytosol. Fructose-bisphosphatase (EC 3.1.3.11), no gene assigned.
- UTP + 6-O-phosphonato-beta-D-fructofuranose => H+ + UDP + 1,6-di-O-phosphonato-beta-D-fructofuranose in the cytosol. UTP:D-fructose-6-phosphate 1-phosphotransferase (EC 2.7.1.11), encoded by NZ_JAMGSI010000001_1_273 or NZ_JAMGSI010000001_1_3.
- ATP + 6-O-phosphonato-beta-D-fructofuranose => H+ + ADP + 1,6-di-O-phosphonato-beta-D-fructofuranose in the cytosol. ATP:D-fructose-6-phosphate 1-phosphotransferase (EC 2.7.1.11), encoded by NZ_JAMGSI010000001_1_273 or NZ_JAMGSI010000001_1_3.
- CTP + Sedoheptulose7-phosphate => H+ + CDP + Sedoheptulose 1,7-bisphosphate in the cytosol. CTP:Sedoheptulose 7-phosphate 1-phosphotransferase (EC 2.7.1.11), encoded by NZ_JAMGSI010000001_1_273 or NZ_JAMGSI010000001_1_3.
- CTP + D-Tagatose 6-phosphate => H+ + CDP + D-Tagatose 1,6-biphosphate in the cytosol. CTP:D-Tagatose 6-phosphate 1-phosphotransferase (EC 2.7.1.11), encoded by NZ_JAMGSI010000001_1_273 or NZ_JAMGSI010000001_1_3.
- H+ + UDP + Phosphoenolpyruvate => Pyruvate + UTP in the cytosol. UTP:pyruvate 2-O-phosphotransferase (EC 2.7.1.40), encoded by NZ_JAMGSI010000002_1_963.
- UTP + Sedoheptulose7-phosphate => H+ + UDP + Sedoheptulose 1,7-bisphosphate in the cytosol. UTP:Sedoheptulose 7-phosphate 1-phosphotransferase (EC 2.7.1.11), encoded by NZ_JAMGSI010000001_1_273 or NZ_JAMGSI010000001_1_3.
- UTP + D-Tagatose 6-phosphate => H+ + UDP + D-Tagatose 1,6-biphosphate in the cytosol. UTP:D-Tagatose 6-phosphate 1-phosphotransferase (EC 2.7.1.11), encoded by NZ_JAMGSI010000001_1_273 or NZ_JAMGSI010000001_1_3.
- H+ + Phosphoenolpyruvate + dADP => Pyruvate + dATP in the cytosol. dATP:pyruvate 2-O-phosphotransferase (EC 2.7.1.40), encoded by NZ_JAMGSI010000002_1_963.
- H+ + Phosphoenolpyruvate + dGDP => Pyruvate + dGTP in the cytosol. dGTP:pyruvate 2-O-phosphotransferase (EC 2.7.1.40), encoded by NZ_JAMGSI010000002_1_963.
- H+ + Phosphoenolpyruvate + NDP => Pyruvate + NTP in the cytosol. NTP:pyruvate O2-phosphotransferase (EC 2.7.1.40), encoded by NZ_JAMGSI010000002_1_963.
- ATP + Sedoheptulose7-phosphate => H+ + ADP + Sedoheptulose 1,7-bisphosphate in the cytosol. ATP:Sedoheptulose 7-phosphate 1-phosphotransferase (EC 2.7.1.11), encoded by NZ_JAMGSI010000001_1_273 or NZ_JAMGSI010000001_1_3.
- ATP + D-Tagatose 6-phosphate => H+ + ADP + D-Tagatose 1,6-biphosphate in the cytosol. ATP:D-tagatose-6-phosphate 1-phosphotransferase (EC 2.7.1.11), encoded by NZ_JAMGSI010000001_1_273 or NZ_JAMGSI010000001_1_3.
- 3-Phospho-D-erythronate <=> H2O + Phosphoenol-4-deoxy-3-tetrulosonate in the cytosol. 3-Phospho-D-erythronate hydro-lyase (EC 4.2.1.11), encoded by NZ_JAMGSI010000002_1_110 or NZ_JAMGSI010000002_1_440.